GCA_013393365.1 (dienerlab/2026_strain_course): L-citrulline degradation
Organism: an organism or community that the file does not name
3 reactions and 2 genes.

reaction | equation | compartment | EC | gene rule | PMID
ATP:carbamate phosphotransferase | ATP + Carbamate <=> ADP + Carbamoylphosphate | cytosol | 2.7.2.2 | AP022321_1_541 | -
Carbamoyl-phosphate:L-ornithine carbamoyltransferase | Carbamoylphosphate + Ornithine => Phosphate + H+ + Citrulline | cytosol | 2.1.3.3 | AP022321_1_499 | -
carbamate hydro-lyase | 2 H+ + Carbamate <=> CO2 + NH3 | cytosol | 3.5.1.110, 4.2.1.104 | - | -